Amino sugar and nucleotide sugar metabolism in Hirschia baltica (strain ATCC 49814 / DSM 5838 / IFAM 1418)
Subsystem of Path2Models BMID000000140420, a genome-scale metabolic model of Hirschia baltica (strain ATCC 49814 / DSM 5838 / IFAM 1418). It holds 33 reactions and 40 genes.
The model assigns no subsystems; reactions are grouped by the KEGG pathway of their KEGG reaction, so a group may be only a fragment of its pathway. Arrows are two-way because the pipeline did not curate directions.

1. D-mannose 6-phosphate 1,6-phosphomutase, EC 5.4.2.8
   alpha-D-mannose 1-phosphate(2-) <=> D-mannopyranose 6-phosphate(2-)  (intracellular)
   Genes: Hbal_2420 or MetaCyc_GHMV_2464_MONOMER
   KEGG R01818

2. Protein-N(pai)-phosphohistidine:sugar N(pai)-phosphotransferase, EC 2.7.1.69
   2 H(+) + D-mannopyranose 6-phosphate(2-) + Protein histidine <=> D-mannopyranose + Protein N(pi)-phospho-L-histidine  (intracellular)
   Genes: Hbal_0189
   KEGG R02630

3. ATP:D-mannose 6-phosphotransferase, EC 2.7.1.1, 2.7.1.7
   H(+) + D-mannopyranose 6-phosphate(2-) + ADP <=> D-mannopyranose + ATP  (intracellular)
   Genes: Hbal_0189
   KEGG R01326

4. D-mannose-6-phosphate aldose-ketose-isomerase, EC 5.3.1.8
   beta-D-fructofuranose 6-phosphate(2-) <=> D-mannopyranose 6-phosphate(2-)  (intracellular)
   Genes: MetaCyc_GHMV_2691_MONOMER
   KEGG R00772, R01819

5. GDP-L-fucose:NADP+ 4-oxidoreductase (3,5-epimerizing), EC 1.1.1.271
   H(+) + GDP-4-dehydro-6-deoxy-alpha-D-mannose(2-) + NADPH <=> GDP-beta-L-fucose(2-) + NADP(+)  (intracellular)
   Genes: Hbal_1798
   KEGG R05692

6. UDP-N-acetylmuramate:NADP+ oxidoreductase, EC 1.1.1.158
   H(+) + UDP-N-acetyl-3-O-(1-carboxylatovinyl)-alpha-D-glucosamine + NADPH <=> NADP(+) + UDP-N-acetyl-alpha-D-muramate  (intracellular)
   Genes: Hbal_0400 or MetaCyc_GHMV_404_MONOMER
   KEGG R03192

7. UDP-N-acetylmuramate:NADP+ oxidoreductase, EC 1.1.1.158
   H(+) + NADH(2-) + UDP-N-acetyl-3-O-(1-carboxylatovinyl)-alpha-D-glucosamine <=> UDP-N-acetyl-alpha-D-muramate + NAD(+)  (intracellular)
   Genes: Hbal_0400
   KEGG R03191

8. UDP-glucose:NAD+ 6-oxidoreductase, EC 1.1.1.22
   H2O + UDP-D-glucose(2-) + 2 NAD(+) <=> 3 H(+) + 2 NADH(2-) + UDP-alpha-D-glucuronate(3-)  (intracellular)
   Genes: Hbal_3189 or MetaCyc_GHMV_3237_MONOMER
   KEGG R00286

9. UDP-glucuronate 4-epimerase, EC 5.1.3.6
   UDP-alpha-D-galacturonate <=> UDP-alpha-D-glucuronate(3-)  (intracellular)
   Genes: Hbal_1809
   KEGG R01385

10. GDP-mannose 4,6-hydro-lyase (GDP-4-dehydro-6-deoxy-D-mannose-forming), EC 4.2.1.47
   H2O + GDP-4-dehydro-6-deoxy-alpha-D-mannose(2-) <=> GDP-alpha-D-mannose  (intracellular)
   Genes: Hbal_1799 or MetaCyc_GHMV_1823_MONOMER
   KEGG R00888

11. GTP:alpha-D-mannose-1-phosphate guanylyltransferase, EC 2.7.7.13
   H(+) + GTP + alpha-D-mannose 1-phosphate(2-) <=> diphosphate(3-) + GDP-alpha-D-mannose  (intracellular)
   Genes: MetaCyc_GHMV_2691_MONOMER
   KEGG R00885

12. UTP:alpha-D-glucose-1-phosphate uridylyltransferase, EC 2.7.7.9
   H(+) + diphosphate(3-) + UDP-D-glucose(2-) <=> H(+) + UTP (3-) + alpha-D-glucose 1-phosphate(2-)  (intracellular)
   Genes: Hbal_2422 or MetaCyc_GHMV_2466_MONOMER
   KEGG R00289

13. alpha-D-Glucose 1-phosphate 1,6-phosphomutase, EC 5.4.2.10, 5.4.2.2, 5.4.2.5, 5.4.2.6, 5.4.2.8
   alpha-D-glucose 6-phosphate(2-) <=> alpha-D-glucose 1-phosphate(2-)  (intracellular)
   Genes: Hbal_2420
   KEGG R00959

14. CTP:alpha-D-glucose-1-phosphate cytidylyltransferase, EC 2.7.7.33
   H(+) + diphosphate(3-) + CDP-D-glucose(2-) <=> H(+) + CTP(3-) + alpha-D-glucose 1-phosphate(2-)  (intracellular)
   Genes: Hbal_2143 or MetaCyc_GHMV_2178_MONOMER
   KEGG R00956

15. UDP-glucose:alpha-D-galactose-1-phosphate uridylyltransferase, EC 2.7.7.12
   alpha-D-galactose 1-phosphate(2-) + UDP-D-glucose(2-) <=> alpha-D-glucose 1-phosphate(2-) + UDP-alpha-D-galactose  (intracellular)
   KEGG R00955

16. UDP-glucose 4-epimerase, EC 5.1.3.2
   UDP-D-glucose(2-) <=> UDP-alpha-D-galactose  (intracellular)
   Genes: Hbal_3193 or MetaCyc_GHMV_3241_MONOMER or MetaCyc_GHMV_2369_MONOMER
   KEGG R00291

17. UTP:N-acetyl-alpha-D-glucosamine-1-phosphate uridylyltransferase, EC 2.7.7.23
   H(+) + diphosphate(3-) + UDP-N-acetyl-alpha-D-glucosamine(2-) <=> H(+) + UTP (3-) + N-acetyl-alpha-D-glucosamine 1-phosphate(2-)  (intracellular)
   Genes: Hbal_1852 or MetaCyc_GHMV_1878_MONOMER
   KEGG R00416

18. Acetyl-CoA:D-glucosamine-1-phosphate N-acetyltransferase, EC 2.3.1.157
   H(+) + CoA + N-acetyl-alpha-D-glucosamine 1-phosphate(2-) <=> acetyl-CoA(4-) + alpha-D-glucosamine 1-phosphate(1-)  (intracellular)
   Genes: Hbal_1852 or MetaCyc_GHMV_1878_MONOMER
   KEGG R05332

19. D-Glucosamine 1-phosphate 1,6-phosphomutase, EC 5.4.2.10, 5.4.2.2
   alpha-D-glucosamine 1-phosphate(1-) <=> 2-ammonio-2-deoxy-D-glucopyranose 6-phosphate(1-)  (intracellular)
   Genes: Hbal_1550 or MetaCyc_GHMV_1571_MONOMER
   KEGG R02060

20. L-glutamine:D-fructose-6-phosphate isomerase (deaminating), EC 2.6.1.16
   L-glutamine zwitterion + beta-D-fructofuranose 6-phosphate(2-) <=> 2-ammonio-2-deoxy-D-glucopyranose 6-phosphate(1-) + L-glutamate  (intracellular)
   Genes: Hbal_2421 or Hbal_0040 or MetaCyc_GHMV_2465_MONOMER
   KEGG R00768

21. D-glucosamine-6-phosphate aminohydrolase (ketol isomerizing), EC 3.5.99.6
   H2O + 2-ammonio-2-deoxy-D-glucopyranose 6-phosphate(1-) <=> NH4(+) + beta-D-fructofuranose 6-phosphate(2-)  (intracellular)
   Genes: Hbal_0040 or Hbal_2421
   KEGG R00765

22. alpha-D-Glucose 6-phosphate ketol-isomerase, EC 5.3.1.9
   beta-D-fructofuranose 6-phosphate(2-) <=> alpha-D-glucose 6-phosphate(2-)  (intracellular)
   Genes: Hbal_2121 or MetaCyc_GHMV_2156_MONOMER
   KEGG R02740

23. ATP:alpha-D-glucose 6-phosphotransferase, EC 2.7.1.1, 2.7.1.2
   H(+) + alpha-D-glucose 6-phosphate(2-) + ADP <=> ATP + alpha-D-glucose  (intracellular)
   Genes: Hbal_1545
   KEGG R01786

24. Polyphosphate:D-glucose 6-phosphotransferase, EC 2.7.1.63
   an oligophosphate + alpha-D-glucose <=> an oligophosphate + alpha-D-glucose 6-phosphate(2-)  (intracellular)
   Genes: Hbal_1545
   KEGG R02189

25. ATP:D-fructose 6-phosphotransferase, EC 2.7.1.1, 2.7.1.4
   H(+) + ADP + beta-D-fructofuranose 6-phosphate(2-) <=> beta-D-fructofuranose + ATP  (intracellular)
   Genes: Hbal_3197
   KEGG R00760, R00867

26. Phosphoenolpyruvate:UDP-N-acetyl-D-glucosamine 1-carboxyvinyl-transferase, EC 2.5.1.7
   UDP-N-acetyl-alpha-D-glucosamine(2-) + phosphoenolpyruvate <=> UDP-N-acetyl-3-O-(1-carboxylatovinyl)-alpha-D-glucosamine + phosphate  (intracellular)
   Genes: Hbal_1771 or MetaCyc_GHMV_1794_MONOMER
   KEGG R00660

27. phosphoenolpyruvate:N-acetyl-D-mannosamine C-(1-carboxyvinyl)transferase (phosphate-hydrolysing, 2-carboxy-2-oxoethyl-forming), EC 2.5.1.56, 4.1.3.19
   H2O + N-acetyl-alpha-D-mannosamine + phosphoenolpyruvate <=> N-acetylneuraminate + phosphate  (intracellular)
   Genes: Hbal_0198
   KEGG R01804

28. chitobiose N-acetylglucosaminohydrolase, EC 3.2.1.52
   N,N'-diacetylchitobiose + H2O <=> 2 N-acetyl-D-glucosamine  (intracellular)
   Genes: Hbal_1394 or Hbal_2642
   KEGG R00022, R06141

29. CDPglucose 4,6-hydro-lyase, EC 4.2.1.45
   CDP-4-dehydro-6-deoxy-D-glucose(2-) + H2O <=> CDP-D-glucose(2-)  (intracellular)
   Genes: Hbal_2140 or MetaCyc_GHMV_2175_MONOMER
   KEGG R02426

30. phosphoenolpyruvate:N-acetyl-D-mannosamine-6-phosphate C-(1-carboxyvinyl)transferase (phosphate-hydrolysing, 2-carboxy-2-oxoethyl-forming), EC 2.5.1.56, 2.5.1.57
   N-acetyl-D-mannosamine-6-phosphate + H2O + phosphoenolpyruvate <=> N-acetylneuraminate-9-phosphate + phosphate  (intracellular)
   Genes: Hbal_0198 or MetaCyc_GHMV_199_MONOMER
   KEGG R04435

31. N-acetylmuramate 6-phosphate hydro-lyase (N-acetyl-D-glucosamine 6-phosphate forming), EC 4.2.1.126
   (R)-lactate + N-acetyl-D-glucosamine 6-phosphate <=> N-acetyl-beta-muramate 6-phosphate + H2O  (intracellular)
   KEGG R08555

32. D-xylose xylohydrolase, EC 3.2.1.37
   H2O + 1,4-beta-D-Xylan <=> D-xylose + 1,4-beta-D-Xylan  (intracellular)
   Genes: Hbal_2791
   KEGG R01433, R06203

33. alpha-L-arabinan arabinofuranohydrolase, EC 3.2.1.55
   H2O + Arabinan <=> L-arabinopyranose + Arabinan  (intracellular)
   Genes: Hbal_0573 or Hbal_2791
   KEGG R01762